Styrene degradation in Pseudoxanthomonas spadix (strain BD-a59)
Subsystem of Path2Models BMID000000141005, a genome-scale metabolic model of Pseudoxanthomonas spadix (strain BD-a59). It holds 8 reactions and 13 genes.
The model assigns no subsystems; reactions are grouped by the KEGG pathway of their KEGG reaction, so a group may be only a fragment of its pathway. Arrows are two-way because the pipeline did not curate directions.

1. 4-Maleylacetoacetate cis-trans-isomerase (MNXR3379_i), EC 5.2.1.2
   4-maleylacetoacetate <=> 4-fumarylacetoacetate(2-)  (intracellular)
   Genes: DSC_02380 or MetaCyc_GH5V_280_MONOMER
   KEGG R03181

2. 4-fumarylacetoacetate fumarylhydrolase (MNXR2339_i), EC 3.7.1.2
   H2O + 4-fumarylacetoacetate(2-) <=> H(+) + acetoacetate + fumarate(2-)  (intracellular)
   Genes: DSC_02375 or MetaCyc_GH5V_279_MONOMER or MetaCyc_GH5V_527_MONOMER
   KEGG R01364

3. Homogentisate:oxygen 1,2-oxidoreductase (decyclizing) (MNXR2959_i), EC 1.13.11.5
   H(+) + 4-maleylacetoacetate <=> homogentisate + dioxygen  (intracellular)
   Genes: DSC_15665 or MetaCyc_GH5V_2973_MONOMER
   KEGG R02519

4. R05404 (MNXR41878_i), EC 1.13.11.2
   H(+) + 2-Hydroxy-6-oxoocta-2,4,7-trienoate <=> dioxygen + 3-Vinylcatechol  (intracellular)
   Genes: DSC_04410 or DSC_09025 or DSC_09150
   KEGG R05404

5. 2-phenylacetamide amidohydrolase (MNXR706_i), EC 3.5.1.4
   H(+) + H2O + 2-phenylacetamide <=> H(+) + NH4(+) + phenylacetate  (intracellular)
   Genes: DSC_12680
   KEGG R02540

6. R05551 (MNXR55043_i), EC 3.5.1.4, 3.5.1.49
   H2O + acrylamide <=> acrylate + NH4(+)  (intracellular)
   Genes: DSC_12680 or MetaCyc_GH5V_1789_MONOMER or MetaCyc_GH5V_2370_MONOMER
   KEGG R05551

7. Acrylonitrile aminohydrolase (MNXR9964_i), EC 3.5.5.1, 3.5.5.5, 3.5.5.7
   H(+) + 2 H2O + acrylonitrile <=> H(+) + acrylate + NH4(+)  (intracellular)
   KEGG R05358

8. acrylamide hydro-lyase (MNXR11690_i), EC 4.2.1.66, 4.2.1.84
   H2O + acrylonitrile <=> acrylamide  (intracellular)
   KEGG R05379